C_beijerinckii_791 (DriesClose/Validation-PaRMMoSaHN): lactate fermentation to acetate, CO2 and hydrogen (Desulfovibrionales)
Organism: an organism or community that the file does not name
7 reactions and 11 genes.

1. (S)-Lactate:ferricytochrome-c 2-oxidoreductase (rxn00145_c0), EC 1.1.2.3
   2 Cytochrome c3+ + L-Lactate => 2 H+ + Pyruvate + 2 Cytochrome c2+  (cytosol)
   Genes: HFBJIN_05815

2. pyruvate ferredoxin oxidoreductase (rxn05938_c0), EC 1.2.7.1, 1.2.7.2
   H+ + CO2 + Acetyl-CoA + 2 Reducedferredoxin <=> Pyruvate + CoA + 2 Oxidizedferredoxin  (cytosol)
   Genes: HFBJIN_07865

3. PDH2 (rxn10951_c0), EC 1.2.7.1, 1.2.7.2
   2 H+ + Pyruvate + CoA + FMN => CO2 + Acetyl-CoA + FMNH2  (cytosol)
   Genes: HFBJIN_07865

4. acetyl-CoA:phosphate acetyltransferase (rxn00173_c0), EC 2.3.1.8
   Phosphate + Acetyl-CoA <=> CoA + Acetylphosphate  (cytosol)
   Genes: HFBJIN_06550

5. ATP:acetate phosphotransferase (rxn00225_c0), EC 2.7.2.1
   ATP + Acetate <=> ADP + Acetylphosphate  (cytosol)
   Genes: HFBJIN_06555

6. 2-oxobutanoate:ferredoxin 2-oxidoreductase (CoA-propionylating) (rxn05940_c0), EC 1.2.7.1, 1.2.7.2
   CoA + 2-Oxobutyrate + 2 Oxidizedferredoxin => H+ + CO2 + Propionyl-CoA + 2 Reducedferredoxin  (cytosol)
   Genes: HFBJIN_10270 or HFBJIN_19340

7. Hydrogen:ferricytochrome-c3 oxidoreductase (rxn06557_c0), EC 1.12.2.1
   H2 + 2 Ferricytochrome c3 => 2 H+ + 2 Ferrocytochrome c3  (cytosol)
   Genes: (HFBJIN_09170 or HFBJIN_19425 or HFBJIN_20455 or HFBJIN_20880) and HFBJIN_15660

Genes: HFBJIN_05815, HFBJIN_06550, HFBJIN_06555, HFBJIN_07865, HFBJIN_10270, HFBJIN_19340, HFBJIN_09170, HFBJIN_19425, HFBJIN_20455, HFBJIN_20880, HFBJIN_15660